Exchange and demand reactions in an organism or community that the file does not name
Subsystem of acAMD-5_SEED_model (celawson87/reverseEcology), a genome-scale metabolic model of an organism or community that the file does not name. It holds 62 reactions.

Boundary reactions, extracellular_0, both ways: met-L-ala-L; L-Valine; Ala-Leu; Mg; Gly-Cys; Phosphate; Gly-Tyr; Spermidine; Dulcose; Glycerol-3-phosphate; K+; Cys-Gly; ala-L-glu-L; D-Glucose; gly-asp-L; D-Fructose; Salicin; Ala-His; Gly-Leu; ala-L-asp-L; Maltohexaose; D-Mannitol; Sorbitol; Ala-Gln; L-Isoleucine; NH3; L-Leucine; HYXN; Fe2+; Cl-; BIOT; gly-glu-L; GLUM; Zn2+; Gly-Gln; gly-asn-L; Cd2+; Amylotriose; Hg2+; Sulfate; L-alanylglycine; N-Acetyl-D-glucosamine; Na+; Gly-Met; Cu2+; Pb; Co2+; TRHL; D-Mannose; Sucrose; Maltose; Gly-Phe; Urea; Putrescine; ala-L-Thr-L; gly-pro-L; Ursin; fe3; H2O; CO2; O2.
Boundary reactions, cytosol_0, both ways: Biomass.